SciMM904wyr1 (JBEI/jqmm): Exchange and demand reactions
Organism: Saccharomyces cerevisiae S288C
164 reactions.

Boundary reactions, extracellular space, leaves the system: 1,3-beta-D-Glucan; 2-Hydroxybutyrate; 2-methylbutyl acetate; 2-methylbutyraldehyde; 2-methyl-1-butanol; 2-methylpropanal; 2-phenylethanol; 3-Carboxy-3-hydroxy-4-methylpentanoate; 3-Methylbutanal; (S)-3-Methyl-2-oxopentanoate; 4-Aminobutanoate; 4-Aminobenzoate; 5-Amino-4-oxopentanoate; 8-Amino-7-oxononanoate; N,N-bisformyl-dityrosine; L-Arabinitol; Acetate; Acetaldehyde; Acetic ester; Adenine; Adenosine; 2-Oxoglutarate; L-Alanine; Allantoin; Allantoate; S-Adenosyl-L-methionine; D-Arabinose; L-Arabinose; L-Arginine; L-Asparagine; L-Aspartate; (R,R)-2,3-Butanediol; Biotin; Choline; Citrate; CO2; L-Carnitine; Cytosine; L-Cysteine; Cytidine; Deoxyadenosine; 7,8-Diaminononanoate; Decanoate (n-C10:0); Deoxycytidine; Dodecanoate (n-C12:0); Deoxyguanosine; Deoxyinosine; dTTP; Deoxyuridine; episterol; episterol ester, yeast-specific; Ergosterol; ergosterol ester, yeast-specific; Ethanolamine; fecosterol; fecosterol ester, yeast-specific; FMN; Formate; D-Fructose; Fumarate; sn-Glycero-3-phosphocholine; sn-Glycero-3-phospho-1-inositol; D-Galactose; D-Galacturonate; D-Glucosamine 6-phosphate; Glycolaldehyde; L-Glutamine; L-Glutamate; Glyoxylate; Glycine; Glycerol; Guanosine; Oxidized glutathione; Reduced glutathione; Guanine; Hexadecanoate (n-C16:0); Hexadecenoate (n-C16:1); hexacosanoate (n-C26:0); L-Histidine; Hypoxanthine; isoamyl acetate; Isoamyl alcohol; isobutyl acetate; isobutyl alcohol; Indole-3-acetaldehyde; L-Isoleucine; Indole-3-ethanol; myo-Inositol; Inosine; D-Lactate; L-Lactate; Lanosterol; lanosterol ester, yeast-specific; L-Leucine; L-Lysine; L-Malate; Maltose; D-Mannose; Melibiose; L-Methionine; S-Methyl-L-methionine; Nicotinate; Nicotinamide adenine dinucleotide phosphate; NMN; Oxaloacetate; octadecanoate (n-C18:0); octadecenoate (n-C18:1); octadecadienoate (n-C18:2); Ornithine; Phenylacetaldehyde; Adenosine 3',5'-bisphosphate; Phosphatidylcholine, yeast-specific; Pectin; peptide; L-Phenylalanine; Phenethyl acetate; (R)-Pantothenate; L-Proline; phosphatidyl-1D-myo-inositol, yeast-specific; Putrescine; Pyruvate; D-Ribose; Riboflavin; D-Sorbitol; L-Sorbitol; L-Serine; Sulfite; Spermidine; Spermine; L-Sorbose; Succinate; Sucrose; Taurine; Thiamin; Thiamin monophosphate; Thiamine diphosphate; L-Threonine; Thymine; Thymidine; Trehalose; L-Tryptophan; tetradecanoate (n-C14:0); L-Tyrosine; Uracil; Urea; Uridine; L-Valine; Xanthine; Xanthosine; D-Xylose.

Boundary reactions, extracellular space, leaves the system: Xylitol; zymosterol; zymosterol ester, yeast-specific.

Boundary reactions, extracellular space, enters the system: Ethanol.

Boundary reactions, extracellular space, both ways: Fe2+; H2O; H+; potassium; Sodium; Ammonium; O2; Phosphate; Sulfate.

Boundary reactions, extracellular space, closed by default: D-Glucose.